Cardiolipin Biosynthesis CL(a-13:0/i-19:0/i-14:0/i-16:0)[rac] (SMP0467951)

Organism: Homo sapiens
Category: Metabolite Pathway / Metabolic

Description
Cardiolipin (CL) is an important component of the inner mitochondrial membrane where it constitutes about 20% of the total lipid composition. It is essential for the optimal function of numerous enzymes that are involved in mitochondrial energy metabolism (Wikipedia). Cardiolipin biosynthesis occurs mainly in the mitochondria, but there also exists an alternative synthesis route for CDP-diacylglycerol that takes place in the endoplasmic reticulum. This second route may supplement this pathway. All membrane-localized enzymes are coloured dark green in the image. First, dihydroxyacetone phosphate (or glycerone phosphate) from glycolysis is used by the cytosolic enzyme glycerol-3-phosphate dehydrogenase [NAD(+)] to synthesize sn-glycerol 3-phosphate. Second, the mitochondrial outer membrane enzyme glycerol-3-phosphate acyltransferase esterifies an acyl-group to the sn-1 position of sn-glycerol 3-phosphate to form 1-acyl-sn-glycerol 3-phosphate (lysophosphatidic acid or LPA). Third, the enzyme 1-acyl-sn-glycerol-3-phosphate acyltransferase converts LPA into phosphatidic acid (PA or 1,2-diacyl-sn-glycerol 3-phosphate) by esterifying an acyl-group to the sn-2 position of the glycerol backbone. PA is then transferred to the inner mitochondrial membrane to continue cardiolipin synthesis. Fourth, magnesium-dependent phosphatidate cytidylyltransferase catalyzes the conversion of PA into CDP-diacylglycerol. Fifth, CDP-diacylglycerol--glycerol-3-phosphate 3-phosphatidyltransferase synthesizes phosphatidylglycerophosphate (PGP). Sixth, phosphatidylglycerophosphatase and protein-tyrosine phosphatase dephosphorylates PGP to form phosphatidylglycerol (PG). Last, cardiolipin synthase catalyzes the synthesis of cardiolipin by transferring a phosphatidyl group from a second CDP-diacylglycerol to PG. It requires a divalent metal cation cofactor.

References
PMID 16678169, PMID 21173190, PMID 22409430, PMID 18238778, PMID 24549054, PMID 7772607, PMID 14702039, PMID 17974005